SRR22360834_bin.7 (ParkinsonLab/Chicken_microbiome): GDP-glucose biosynthesis
Organism: an organism or community that the file does not name
5 reactions and 1 gene.

1. alpha-D-Glucose 1-phosphate 1,6-phosphomutase, EC 5.4.2.2, 2.7.5.1
   Glucose-1-phosphate <=> D-glucose-6-phosphate  (cytosol)
   Genes: k141_14207_11166_9643

2. D-Ribose 1,5-phosphomutase, EC 5.4.2.2, 2.7.5.1
   Ribose 1-phosphate <=> ribose-5-phosphate  (cytosol)
   Genes: k141_14207_11166_9643

3. alpha-D-Hexose 1-phosphate 1,6-phosphomutase, EC 5.4.2.2, 2.7.5.1
   alpha-D-Hexose 1-phosphate <=> alpha-D-Hexose 6-phosphate  (cytosol)
   Genes: k141_14207_11166_9643

4. alpha-D-glucose 1,6-phosphomutase, EC 5.4.2.2, 2.7.5.1
   Glucose-1-phosphate <=> beta-D-Glucose 6-phosphate  (cytosol)
   Genes: k141_14207_11166_9643

5. D-Ribose 1,5-phosphomutase, EC 5.4.2.2, 2.7.5.1
   Ribose 1-phosphate <=> alpha-D-Ribose 5-phosphate  (cytosol)
   Genes: k141_14207_11166_9643